Sinorhizobium meliloti 1021 (ModelSEED/ProjectNotebooks): Alanine, aspartate and glutamate metabolism
Organism: Sinorhizobium meliloti 1021
15 reactions and 30 genes.
The model file names no subsystems; reactions are grouped by the subsystem or pathway that their identifiers have in BiGG, VMH, KEGG or MetaCyc, so a group may be only a fragment of its pathway.

1. L-1-Pyrroline-5-carboxylate:NAD+ oxidoreductase (rxn00503), EC 1.5.1.12
   2 H2O + 1-Pyrroline-5-carboxylate + NAD ⇌ L-Glutamate + H+ + NADH  (cytosol)
   Genes: peg_1760

2. L-Glutamine:D-fructose-6-phosphate aminotransferase (hexose (rxn00555), EC 2.6.1.16
   L-Glutamine + D-fructose-6-phosphate ⇌ L-Glutamate + D-Glucosamine phosphate  (cytosol)
   Genes: peg_2950 or peg_482

3. L-Glutamate:NAD+ oxidoreductase (deaminating) (rxn00182), EC 1.4.1.2, 1.4.1.3, 1.4.1.4
   H2O + L-Glutamate + NAD ⇌ 2-Oxoglutarate + NH3 + H+ + NADH  (cytosol)
   Genes: peg_4614

4. L-Glutamate:NADP+ oxidoreductase (deaminating) (rxn00184), EC 1.4.1.3, 1.4.1.4
   NADP + H2O + L-Glutamate ⇌ 2-Oxoglutarate + NH3 + NADPH + H+  (cytosol)
   Genes: peg_122

5. L-Glutamate:NADP+ oxidoreductase (transaminating) (rxn00085), EC 1.4.1.13
   NADP + 2 L-Glutamate ⇌ 2-Oxoglutarate + L-Glutamine + NADPH + H+  (cytosol)
   Genes: peg_4104 and peg_4105

6. 4-Aminobutanoate:2-oxoglutarate aminotransferase (rxn01204), EC 2.6.1.19
   2-Oxoglutarate + GABA ⇌ L-Glutamate + 4-Oxobutanoate  (cytosol)
   Genes: peg_5487 or peg_5044

7. L-Glutamate:ammonia ligase (ADP-forming) (rxn00187), EC 6.3.1.2
   NH3 + L-Glutamate + ATP → L-Glutamine + ADP + H+ + Phosphate  (cytosol)
   Genes: peg_1384 or peg_6072 or peg_2934

8. L-Glutamine amidohydrolase (rxn00189), EC 3.5.1.2, 3.5.1.38, 6.3.5.4
   H2O + L-Glutamine → NH3 + L-Glutamate  (cytosol)
   Genes: peg_3080

9. L-Aspartate:2-oxoglutarate aminotransferase (rxn00260), EC 2.6.1.1
   2-Oxoglutarate + L-Aspartate ⇌ Oxaloacetate + L-Glutamate  (cytosol)
   Genes: peg_3356 or peg_3017 or peg_4585 or peg_3619

10. L-aspartate:L-glutamine amido-ligase (AMP-forming) (rxn00416), EC 6.3.5.4
   L-Aspartate + H2O + L-Glutamine + ATP → PPi + AMP + L-Asparagine + L-Glutamate  (cytosol)
   Genes: peg_5995 or peg_5098

11. Succinate-semialdehyde:NADP+ oxidoreductase (rxn00509), EC 1.2.1.16, 1.2.1.79
   NADP + H2O + 4-Oxobutanoate ⇌ NADPH + 2 H+ + Succinate  (cytosol)
   Genes: peg_24 or peg_5486 or peg_5045 or peg_437 or peg_1017 or peg_1308 or peg_139

12. L-Citrulline:L-aspartate ligase (AMP-forming) (rxn01434), EC 6.3.4.5
   Citrulline + L-Aspartate + ATP ⇌ PPi + AMP + L-Argininosuccinate  (cytosol)
   Genes: peg_4503

13. N-(L-Argininosuccinate) arginie-lyase (rxn00802), EC 4.3.2.1
   L-Argininosuccinate ⇌ Fumarate + L-Arginine  (cytosol)
   Genes: peg_3941

14. L-Alanine:glyoxylate aminotransferase (rxn00272), EC 2.6.1.44
   L-Alanine + Glyoxalate ⇌ Pyruvate + Glycine  (cytosol)
   Genes: peg_814

15. L-Aspartic acid:oxygen oxidoreductase (deaminating) (rxn00262), EC 1.4.3.16, 1.4.3.2
   L-Aspartate + H2O + O2 → Oxaloacetate + NH3 + H2O2  (cytosol)
   Genes: peg_2389

Genes: peg_2950, peg_482, peg_1760, peg_24, peg_5486, peg_5045, peg_437, peg_1017, peg_1308, peg_139, peg_4503, peg_4614, peg_122, peg_1384, peg_6072, peg_2934, peg_3080, peg_3941, peg_5995, peg_5098, peg_4104, peg_4105, peg_5487, peg_5044, peg_814, peg_3356, peg_3017, peg_4585, peg_3619, peg_2389